One subsystem of Fusarium_graminearum_carvefungi_52biomass_shared_interface (JorgeAEP/JorgeEspejel_MasterThesis), a genome-scale metabolic model of Fusarium graminearum: 4 reactions and 12 genes.
The model file names no subsystems; reactions are grouped by the subsystem or pathway that their identifiers have in BiGG, VMH, KEGG or MetaCyc, so a group may be only a fragment of its pathway.

1. primary-amine oxidase (1.4.3.21)
   trimethylenediaminium(2+) + H2O + dioxygen => 3-aminopropanal + hydrogen peroxide + ammonium + H+  (cytosol)
   Genes: FGSG_10677

2. 3-aminopropanal:NAD+ oxidoreductase (1.2.1.3|1.2.1.5|1.2.1.19)
   3-aminopropanal + H2O + NAD(1-) => beta-alanine zwitterion + H+ + NADH(2-)  (cytosol)
   Genes: XP_011316725.1 or XP_011318179.1 or XP_011324427.1 or XP_011317595.1 or XP_011321434.1 or XP_011315742.1 or FGSG_02392 or XP_011318042.1 or FGSG_02296

3. (3.1.2.4)
   3-hydroxypropanoyl-CoA(4-) + H2O => 3-hydroxypropionate + coenzyme A(4-) + H+  (mitochondrion)
   Genes: FGSG_07019

4. L-aspartate 1-carboxy-lyase (beta-alanine-forming) (4.1.1.11|4.1.1.15)
   L-aspartate + H+ => beta-alanine zwitterion + CO2  (cytosol)
   Genes: XP_011317385.1

Subsystem: beta-Alanine metabolism